Cardiolipin Biosynthesis CL(a-13:0/i-21:0/a-17:0/a-21:0) (SMP0048213, PW049119)

Organism: Homo sapiens
Category: Disease

Description:
Cardiolipin (CL) is an important component of the inner mitochondrial membrane where it constitutes about 20% of the total lipid composition. It is essential for the optimal function of numerous enzymes that are involved in mitochondrial energy metabolism. (Wikipedia) Cardiolipin biosynthesis occurs mainly in the mitochondria, but there also exists an alternative synthesis route for CDP-diacylglycerol that takes place in the endoplasmic reticulum. This second route may supplement this pathway. All membrane-localized enzymes are coloured dark green in the image. First, dihydroxyacetone phosphate (or glycerone phosphate) from glycolysis is used by the cytosolic enzyme glycerol-3-phosphate dehydrogenase [NAD(+)] to synthesize sn-glycerol 3-phosphate. Second, the mitochondrial outer membrane enzyme glycerol-3-phosphate acyltransferase esterifies an acyl-group to the sn-1 position of sn-glycerol 3-phosphate to form 1-acyl-sn-glycerol 3-phosphate (lysophosphatidic acid or LPA). Third, the enzyme 1-acyl-sn-glycerol-3-phosphate acyltransferase converts LPA into phosphatidic acid (PA or 1,2-diacyl-sn-glycerol 3-phosphate) by esterifying an acyl-group to the sn-2 position of the glycerol backbone. PA is then transferred to the inner mitochondrial membrane to continue cardiolipin synthesis. Fourth, magnesium-dependent phosphatidate cytidylyltransferase catalyzes the conversion of PA into CDP-diacylglycerol. Fifth, CDP-diacylglycerol--glycerol-3-phosphate 3-phosphatidyltransferase synthesizes phosphatidylglycerophosphate (PGP). Sixth, phosphatidylglycerophosphatase and protein-tyrosine phosphatase dephosphorylates PGP to form phosphatidylglycerol (PG). Last, cardiolipin synthase catalyzes the synthesis of cardiolipin by transferring a phosphatidyl group from a second CDP-diacylglycerol to PG. It requires a divalent metal cation cofactor. Newly synthesized cardiolipins undergo remodeling, a process carried out by the enzyme tafazzin. A mutated tafazzin gene disrupts this post-synthetic remodeling and causes Barth syndrome (BTHS), an X-linked human disease (PMID: 16973164). BTHS patients seem to lack acyl specificity and consequently, many potential cardiolipin species can exist (PMID: 16226238).

Proteins:
Phosphatidate cytidylyltransferase 2 (CDS2, O95674); Cardiolipin synthase (CRLS1, Q9UJA2); CDP-diacylglycerol--glycerol-3-phosphate 3-phosphatidyltransferase, mitochondrial (PGS1, Q32NB8); Glycerol-3-phosphate acyltransferase 1, mitochondrial (GPAM, Q9HCL2); Glycerol-3-phosphate dehydrogenase [NAD(+)], cytoplasmic (GPD1, P21695); Phosphatidylglycerophosphatase and protein-tyrosine phosphatase 1 (PTPMT1, Q8WUK0); 1-acyl-sn-glycerol-3-phosphate acyltransferase epsilon (AGPAT5, Q9NUQ2)

Metabolites:
Anteisotridecanoyl-CoA; CDP-DG(a-13:0/i-21:0); CDP-DG(a-17:0/a-21:0); CL(a-13:0/i-21:0/a-17:0/a-21:0); Coenzyme A; Cytidine monophosphate; Cytidine triphosphate; Dihydroxyacetone phosphate; Glycerol 3-phosphate; Hydrogen Ion; Isoheneicosanoyl-CoA; LPA(a-13:0/0:0); NAD; NADH; PA(a-13:0/i-21:0); PG(a-13:0/i-21:0); PGP(a-13:0/i-21:0); Phosphate; Pyrophosphate; Water

Steps:
1. NADH + Dihydroxyacetone phosphate + Hydrogen Ion => NAD + Glycerol 3-phosphate; catalysed by Glycerol-3-phosphate dehydrogenase [NAD(+)], cytoplasmic (GPD1)
2. Anteisotridecanoyl-CoA + Glycerol 3-phosphate => Coenzyme A + LPA(a-13:0/0:0); catalysed by Glycerol-3-phosphate acyltransferase 1, mitochondrial (GPAM)
3. Isoheneicosanoyl-CoA + LPA(a-13:0/0:0) => Coenzyme A + PA(a-13:0/i-21:0); catalysed by 1-acyl-sn-glycerol-3-phosphate acyltransferase epsilon (AGPAT5)
4. Cytidine triphosphate + PA(a-13:0/i-21:0) => CDP-DG(a-13:0/i-21:0) + Pyrophosphate; catalysed by Phosphatidate cytidylyltransferase 2 (CDS2); EC 2.7.7.41
5. CDP-DG(a-13:0/i-21:0) + Glycerol 3-phosphate => Cytidine monophosphate + PGP(a-13:0/i-21:0); catalysed by CDP-diacylglycerol--glycerol-3-phosphate 3-phosphatidyltransferase, mitochondrial (PGS1); EC 2.7.8.5
6. PGP(a-13:0/i-21:0) + Water => PG(a-13:0/i-21:0) + Phosphate; catalysed by Phosphatidylglycerophosphatase and protein-tyrosine phosphatase 1 (PTPMT1)
7. PG(a-13:0/i-21:0) + CDP-DG(a-17:0/a-21:0) => Cytidine monophosphate + CL(a-13:0/i-21:0/a-17:0/a-21:0); catalysed by Cardiolipin synthase (CRLS1)

Linked pathways:
Glycolysis via Dihydroxyacetone phosphate

References:
PMID 16678169, PMID 21173190, PMID 22409430, PMID 18238778, PMID 16460752, PMID 24549054, PMID 7772607, PMID 14702039, PMID 17974005